Amino sugar and nucleotide sugar metabolism in an organism or community that the file does not name
Subsystem of target_model_Cluster22_nrps (kaist-sbml/gem), a genome-scale metabolic model of an organism or community that the file does not name. It holds 9 reactions and 13 genes.

- H2O <=> Arabinan + L-Arabinose in the cytoplasm. alpha-L-arabinan arabinofuranohydrolase, encoded by SAP1_RS34790 or SAP1_RS29700.
- N-acetylmuramate + Protein <=> N-acetylmuramate 6-phosphate + Protein in the cytoplasm. protein-N(pi)-phosphohistidine:N-acetylmuramate 6-phosphotransferase, encoded by SAP1_RS20335.
- Protein + 2-ammonio-2-deoxy-D-glucopyranose <=> D-Glucosamine 6-phosphate + Protein in the cytoplasm. protein-N(pi)-phosphohistidine:D-glucosamine 6-phosphotransferase, encoded by SAP1_RS20335.
- Protein + L-fucose <=> Protein + beta-L-fucose 1-phosphate(2-) in the cytoplasm. R08860, encoded by SAP1_RS20335.
- N-Acetyl-D-glucosamine + Protein <=> N-Acetyl-D-glucosamine 6-phosphate + Protein in the cytoplasm. protein-N(pi)-phosphohistidine:N-acetyl-D-glucosamine 6-phosphotransferase, encoded by SAP1_RS20335.
- H2O <=> D-Glucosaminide + chitosan in the cytoplasm. Chitosan N-acetylglucosaminohydrolase, encoded by SAP1_RS10640 or SAP1_RS31955.
- H2O <=> 2-ammonio-2-deoxy-D-glucopyranose + D-Glucosaminide in the cytoplasm. beta-D-glucosaminide glucosaminohydrolase, encoded by SAP1_RS06620.
- H2O <=> Chitin + N-Acetyl-D-glucosamine in the cytoplasm. [1,4-(N-Acetyl-beta-D-glucosaminyl)]n glycanohydrolase, encoded by SAP1_RS16925 or SAP1_RS09275 or SAP1_RS35635 or SAP1_RS13515 or SAP1_RS15005 or SAP1_RS27170 or SAP1_RS29160.
- H2O <=> N-Acetyl-beta-D-glucosaminide + Chitin in the cytoplasm. [1,4-(N-Acetyl-beta-D-glucosaminyl)]n glycanohydrolase, encoded by SAP1_RS16925 or SAP1_RS09275 or SAP1_RS35635 or SAP1_RS13515 or SAP1_RS15005 or SAP1_RS27170 or SAP1_RS29160.

Genes: SAP1_RS34790, SAP1_RS29700, SAP1_RS20335, SAP1_RS10640, SAP1_RS31955, SAP1_RS16925, SAP1_RS09275, SAP1_RS35635, SAP1_RS13515, SAP1_RS15005, SAP1_RS27170, SAP1_RS29160, SAP1_RS06620